Tyrosine metabolism in Lactococcus lactis subsp. cremoris (strain NZ9000)
Subsystem of Path2Models BMID000000142073, a genome-scale metabolic model of Lactococcus lactis subsp. cremoris (strain NZ9000). It holds 4 reactions and 3 genes.
The model assigns no subsystems; reactions are grouped by the KEGG pathway of their KEGG reaction, so a group may be only a fragment of its pathway. Arrows are two-way because the pipeline did not curate directions.

1. 3,4-dihydroxyphenylethyleneglycol:NAD+ oxidoreductase, EC 1.1.1.1
   3,4-dihydroxyphenylethyleneglycol + NAD(+) <=> H(+) + NADH(2-) + 3,4-dihydroxymandelaldehyde  (intracellular)
   Genes: LLNZ_10275 or LLNZ_12570
   KEGG R04880

2. L-tyrosine:2-oxoglutarate aminotransferase, EC 2.6.1.1, 2.6.1.5, 2.6.1.57, 2.6.1.9
   2-oxoglutarate + L-tyrosine zwitterion <=> 3-(4-hydroxyphenyl)pyruvate + L-glutamate  (intracellular)
   Genes: LLNZ_06710
   KEGG R00734

3. L-Tyrosine:oxygen oxidoreductase (deaminating), EC 1.4.3.2
   H(+) + H2O + dioxygen + L-tyrosine zwitterion <=> H(+) + NH4(+) + 3-(4-hydroxyphenyl)pyruvate + hydrogen peroxide  (intracellular)
   Genes: LLNZ_06710
   KEGG R00729

4. L-tyrosine:pyruvate aminotransferase, EC 2.6.1.58
   pyruvate + L-tyrosine zwitterion <=> 3-(4-hydroxyphenyl)pyruvate + L-alanine zwitterion  (intracellular)
   Genes: LLNZ_06710
   KEGG R09254

Genes: LLNZ_10275, LLNZ_12570, LLNZ_06710